filtered-Reactions.tbl (DriesClose/Validation-PaRMMoSaHN): adenosylcobinamide-GDP biosynthesis from cobyrinate a,c-diamide
Organism: an organism or community that the file does not name
3 reactions and 2 genes.

1. adenosylcobyric acid synthase (glutamine-hydrolysing) (rxn03540_c0), EC 6.3.5.10
   4 H2O + 4 ATP + 4 L-Glutamine + Adenosyl cobyrinate diamide → 4 H+ + 4 ADP + 4 Phosphate + 4 L-Glutamate + Adenosylcobyric acid  (cytosol)
   Genes: OCPOBL_05695

2. adenosylcobyric acid:(R)-1-aminopropan-2-yl phosphate ligase (rxn04384_c0), EC 6.3.1.10
   ATP + Adenosylcobyric acid + (R)-1-Aminopropan-2-yl phosphate → H+ + ADP + Phosphate + Adenosyl cobinamide phosphate  (cytosol)
   Genes: OCPOBL_05685

3. adenosylcobyric acid:(R)-1-aminopropan-2-ol ligase (ADP-forming) (rxn05054_c0), EC 6.3.1.10
   ATP + 1-Aminopropan-2-ol + Adenosylcobyric acid → H+ + ADP + Phosphate + Adenosyl cobinamide  (cytosol)
   Genes: OCPOBL_05685

Genes: OCPOBL_05695, OCPOBL_05685